G61_carveme (liaochen1988/Deep_learning_metabolomics_Sergei): Fatty acid synthesis
Organism: an organism or community that the file does not name
3 reactions and 1 gene.
The model file names no subsystems; reactions are grouped by the subsystem or pathway that their identifiers have in BiGG, VMH, KEGG or MetaCyc, so a group may be only a fragment of its pathway.

1. B-ketoacyl synthetase (octadecanoate), EC 2.3.1.41
   Acetyl-CoA + 23 H+ + 8 Malonyl CoA + 16 NADPH → 8 CO2 + 9 CoA + 7 H2O + 16 NADP+ + Octadecanoate (n-C18:0)  (cytosol)
   Genes: GCOGNHGI_01754

2. B-ketoacyl synthetase (n-C18:1)
   Acetyl-CoA + 22 H+ + 8 Malonyl CoA + 15 NADPH → 8 CO2 + 9 CoA + 7 H2O + 15 NADP+ + Octadecenoate (n-C18:1)  (cytosol)
   Genes: GCOGNHGI_01754

3. B-ketoacyl synthetase (n-C16:1)
   Acetyl-CoA + 19 H+ + 7 Malonyl CoA + 13 NADPH → 7 CO2 + 8 CoA + 6 H2O + Hexadecenoate (n-C16:1) + 13 NADP+  (cytosol)
   Genes: GCOGNHGI_01754